Beta oxidation of unsaturated fatty acids (n-7) (mitochondrial) in Homo sapiens
Subsystem of blankName (MetNetComp/sbml2escher), a genome-scale metabolic model of Homo sapiens. It holds 17 reactions and 12 genes.

1. MAR03240, EC 1.3.8.7, 1.3.8.8, 1.3.8.9, 1.3.99.-
   (13Z)-eicosenoyl-CoA + FAD → FADH2 + trans,cis-2,13-eicosadienoyl-CoA  (mitochondria)
   Genes: ACADVL or ACADL or ACADM or ACAD9

2. MAR03241, EC 4.2.1.17
   H2O + trans,cis-2,13-eicosadienoyl-CoA → 3(S)-hydroxy-13-cis-eicosenoyl-CoA  (mitochondria)
   Genes: HADHA

3. MAR03242, EC 1.1.1.35, 1.1.1.211
   3(S)-hydroxy-13-cis-eicosenoyl-CoA + NAD+ → 3-oxo-13-cis-eicosenoyl-CoA + H+ + NADH  (mitochondria)
   Genes: HSD17B10 and HADHA and HADH

4. MAR03243, EC 2.3.1.16, 1.1.1.211
   3-oxo-13-cis-eicosenoyl-CoA + CoA → acetyl-CoA + cis-vaccenoyl-CoA  (mitochondria)
   Genes: HADHA and HADHB and ACAA2

5. MAR03244, EC 1.3.8.7, 1.3.8.8, 1.3.8.9, 1.3.99.-
   cis-vaccenoyl-CoA + FAD → FADH2 + trans,cis-octadeca-2,11-dienoyl-CoA  (mitochondria)
   Genes: ACADVL or ACADL or ACADM or ACAD9

6. MAR03245, EC 4.2.1.17
   H2O + trans,cis-octadeca-2,11-dienoyl-CoA → (S)-3-hydroxy-11-cis-octadecenoyl-CoA  (mitochondria)
   Genes: HADHA

7. MAR03246, EC 1.1.1.35, 1.1.1.211
   (S)-3-hydroxy-11-cis-octadecenoyl-CoA + NAD+ → 3-oxo-11-cis-octadecenoyl-CoA + H+ + NADH  (mitochondria)
   Genes: HSD17B10 and HADHA and HADH

8. MAR03247, EC 2.3.1.16, 1.1.1.211
   3-oxo-11-cis-octadecenoyl-CoA + CoA → acetyl-CoA + palmitoleoyl-CoA  (mitochondria)
   Genes: HADHA and HADHB and ACAA2

9. MAR03250, EC 1.3.8.7, 1.3.8.8, 1.3.8.9, 1.3.99.-
   FAD + palmitoleoyl-CoA → FADH2 + trans,cis-hexadeca-2,9-dienoyl-CoA  (mitochondria)
   Genes: ACADVL or ACADL or ACADM or ACAD9
   Evidence: PMID 1047780, 8973539, 11135616

10. MAR03252, EC 4.2.1.17
   H2O + trans,cis-hexadeca-2,9-dienoyl-CoA → (S)-3-hydroxypalmitoleoyl-CoA  (mitochondria)
   Genes: HADHA
   Evidence: PMID 9920399, 10407780, 9568246, 7923814

11. MAR03254, EC 1.1.1.35, 1.1.1.211
   (S)-3-hydroxypalmitoleoyl-CoA + NAD+ → 3-oxopalmitoleoyl-CoA + H+ + NADH  (mitochondria)
   Genes: HSD17B10 and HADHA and HADH
   Evidence: PMID 7923814, 8319713, 11427448, 9920399

12. MAR03256, EC 2.3.1.16, 1.1.1.211
   3-oxopalmitoleoyl-CoA + CoA → (7Z)-tetradecenoyl-CoA + acetyl-CoA  (mitochondria)
   Genes: HADHA and HADHB and ACAA2
   Evidence: PMID 7923814, 9920399, 9568246

13. MAR03258, EC 1.3.8.7, 1.3.8.8, 1.3.8.9, 1.3.99.-
   (7Z)-tetradecenoyl-CoA + FAD → FADH2 + trans,cis-myristo-2,7-dienoyl-CoA  (mitochondria)
   Genes: ACADVL or ACADL or ACADM or ACAD9
   Evidence: PMID 1047780, 8973539, 11135616

14. MAR03260, EC 4.2.1.17
   H2O + trans,cis-myristo-2,7-dienoyl-CoA → cis-(3S)-hydroxytetradec-7-enoyl-CoA  (mitochondria)
   Genes: HADHA
   Evidence: PMID 9568246, 7923814, 9920399, 10407780

15. MAR03262, EC 1.1.1.35, 1.1.1.211
   cis-(3S)-hydroxytetradec-7-enoyl-CoA + NAD+ → 3-oxomyrist-7-enoyl-CoA + H+ + NADH  (mitochondria)
   Genes: HSD17B10 and HADHA and HADH
   Evidence: PMID 8319713, 11427448, 9920399, 7923814

16. MAR03264, EC 2.3.1.16, 1.1.1.211
   3-oxomyrist-7-enoyl-CoA + CoA → (5Z)-dodecenoyl-CoA + acetyl-CoA  (mitochondria)
   Genes: HADHA and HADHB and ACAA2
   Evidence: PMID 9920399, 9568246, 7923814

17. 3-cis-Dodecenoyl-CoA delta3-cis-delta2-trans-isomerase, EC 5.3.3.8, 5.3.3.-
   (2E)-dodecenoyl-CoA ⇌ (5Z)-dodecenoyl-CoA  (mitochondria)
   Genes: ECH1 or ECI1 or ECI2
   Evidence: PMID 8486162
   Rhea 23716; KEGG R04100; MetaNetX MNXR108657, MNXR97183

Genes: ACADVL, ACADL, ACADM, ACAD9, HADHA, HSD17B10, HADH, HADHB, ACAA2, ECH1, ECI1, ECI2